Transport, extracellular in an organism or community that the file does not name
Subsystem of bin_25_unicycler (gzampieri/coco_paper), a genome-scale metabolic model of an organism or community that the file does not name. It holds 27 reactions and 8 genes.
The model file names no subsystems; reactions are grouped by the subsystem or pathway that their identifiers have in BiGG, VMH, KEGG or MetaCyc, so a group may be only a fragment of its pathway.

1. Acetoacetate transport via proton symport (ACACt2)
   Acetoacetate [extracellular space] + H+ [extracellular space] <-> Acetoacetate [cytosol] + H+ [cytosol]

2. Acetaldehyde reversible transport (ACALDt)
   Acetaldehyde [extracellular space] <-> Acetaldehyde [cytosol]
   Genes: none (spontaneous)

3. L alanine reversible transport via proton symport (ALAt2r)
   L-Alanine [extracellular space] + H+ [extracellular space] <-> L-Alanine [cytosol] + H+ [cytosol]
   Genes: bin_25_unicycler__5_39

4. Alanine-Sodium symporter (ALAt4)
   L-Alanine [extracellular space] + Sodium [extracellular space] -> L-Alanine [cytosol] + Sodium [cytosol]
   Genes: bin_25_unicycler__5_39

5. D arabinose reversible transport (ARAB_Dt)
   D Arabinose [extracellular space] <-> D Arabinose [cytosol]

6. L arganine reversible transport via proton symport (ARGt2r)
   L-Arginine [extracellular space] + H+ [extracellular space] -> L-Arginine [cytosol] + H+ [cytosol]
   Genes: bin_25_unicycler__17_23

7. Butyrate transport via proton symport, reversible (BUTt2r)
   Butyrate (n-C4:0) [extracellular space] + H+ [extracellular space] <-> Butyrate (n-C4:0) [cytosol] + H+ [cytosol]

8. Benzoate transport (diffusion) (BZt)
   Benzoate [extracellular space] <-> Benzoate [cytosol]
   Genes: none (spontaneous)

9. Lysine/Cadaverine antiporter (CADVt)
   1,5-Diaminopentane [cytosol] + H+ [extracellular space] + L-Lysine [extracellular space] -> H+ [cytosol] + L-Lysine [cytosol] + 1,5-Diaminopentane [extracellular space]

10. Choline transport via proton symport (CHLt2)
   Choline [extracellular space] + H+ [extracellular space] <-> Choline [cytosol] + H+ [cytosol]

11. CO2 transporter via diffusion (CO2t)
   CO2 [extracellular space] <-> CO2 [cytosol]
   Genes: none (spontaneous)

12. M-diaminopimelic acid ABC transport (DAPabc)
   ATP [cytosol] + H2O [cytosol] + Meso-2,6-Diaminoheptanedioate [extracellular space] -> Meso-2,6-Diaminoheptanedioate [cytosol] + ADP [cytosol] + H+ [cytosol] + Phosphate [cytosol]

13. Deoxycytidine transport in via proton symport (DCYTt2)
   Deoxycytidine [extracellular space] + H+ [extracellular space] -> Deoxycytidine [cytosol] + H+ [cytosol]

14. D lactate transport via proton symport (D_LACt2)
   H+ [extracellular space] + D-Lactate [extracellular space] <-> H+ [cytosol] + D-Lactate [cytosol]

15. Deoxyribose transport via ABC system (DRIBabc)
   ATP [cytosol] + H2O [cytosol] + Deoxyribose [extracellular space] -> ADP [cytosol] + H+ [cytosol] + Phosphate [cytosol] + Deoxyribose [cytosol]
   Genes: bin_25_unicycler__20_2

16. Glyceraldehyde facilitated diffusion (GLYALDt)
   D-Glyceraldehyde [extracellular space] <-> D-Glyceraldehyde [cytosol]

17. Glycine reversible transport via proton symport (GLYt2r)
   Glycine [extracellular space] + H+ [extracellular space] <-> Glycine [cytosol] + H+ [cytosol]
   Genes: bin_25_unicycler__5_39

18. H2O transport via diffusion (H2Ot)
   H2O [extracellular space] <-> H2O [cytosol]
   Genes: none (spontaneous)

19. H2St
   Hydrogen sulfide [extracellular space] <-> Hydrogen sulfide [cytosol]
   Genes: none (spontaneous)

20. Potassium reversible transport  via proton symport (Kt2r)
   H+ [extracellular space] + Potassium [extracellular space] -> H+ [cytosol] + Potassium [cytosol]
   Genes: bin_25_unicycler__16_8 or bin_25_unicycler__6_9 or (bin_25_unicycler__16_8 and bin_25_unicycler__16_9)

21. Sodium proton antiporter  HNA is 11 (NAt3_1)
   Sodium [cytosol] + H+ [extracellular space] -> H+ [cytosol] + Sodium [extracellular space]
   Genes: bin_25_unicycler__2_192

22. Nicotinamide acid uptake (NCAMUP)
   Nicotinamide [extracellular space] -> Nicotinamide [cytosol]

23. Ammonia reversible transport (NH4t)
   Ammonium [extracellular space] <-> Ammonium [cytosol]
   Genes: none (spontaneous)

24. O2 transport  diffusion (O2t)
   O2 [extracellular space] <-> O2 [cytosol]
   Genes: none (spontaneous)

25. Spermidine transport out via proton antiport (SPMDt3)
   Spermidine [cytosol] + H+ [extracellular space] -> H+ [cytosol] + Spermidine [extracellular space]

26. Thiamine transport in via proton symport (THMt2)
   H+ [extracellular space] + Thiamin [extracellular space] -> H+ [cytosol] + Thiamin [cytosol]

27. Uracil transport via facilated diffusion (URAt)
   Uracil [extracellular space] <-> Uracil [cytosol]
   Genes: bin_25_unicycler__1_241